One subsystem of PlantCoreMetabolism v1.3.0 (NAMlab/PlantEd), a genome-scale metabolic model of an organism or community that the file does not name: 3 reactions.

- GLT + H+ → 4-AMINO-BUTYRATE + CARBON-DIOXIDE in the cytoplasm. GLUTDECARBOX-RXN:Glutamate decarboxylase (EC 4.1.1.15), no gene assigned.
- GLT + H+ → 4-AMINO-BUTYRATE + CARBON-DIOXIDE in the cytoplasm. GLUTDECARBOX-RXN:Glutamate decarboxylase (EC 4.1.1.15), no gene assigned.
- GLT + H+ → 4-AMINO-BUTYRATE + CARBON-DIOXIDE in the cytoplasm. GLUTDECARBOX-RXN:Glutamate decarboxylase (EC 4.1.1.15), no gene assigned.

Subsystem: glutamatedegradationIV, glutamatedependentacidresistance